BT (cumbof/muODE): mono-trans, poly-cis decaprenyl phosphate biosynthesis
Organism: an organism or community that the file does not name
3 reactions and 1 gene.

1. Isopentenyl-diphosphate delta3-delta2-isomerase, EC 5.3.3.2
   Isopentenyldiphosphate ⇌ DMAPP  (cytosol)
   KEGG R01123; MetaNetX MNXR100796

2. Isopentenyl phosphate isomerase, EC 5.3.3.2
   Isopentenyl phosphate ⇌ DMAP  (cytosol)

3. (2Z,6E)-farnesyl-diphosphate:isopentenyl-diphosphate farnesylcistransferase (adding 7 isopentenyl units), EC 2.5.1.86
   7 Isopentenyldiphosphate + (2Z,6E)-Farnesyl diphosphate → 9 H+ + 7 PPi + (2Z,6Z,10Z,14Z,18Z,22Z,26Z,30Z,34E)-Decaprenyl diphosphate  (cytosol)
   Genes: CP092641_1_1613